1121360.3 (emmamglass/ProbioticsAndWomensHealth): Pyruvate metabolism
Organism: Corynebacterium freiburgense DSM 45254
16 reactions and 26 genes.
The model file names no subsystems; reactions are grouped by the subsystem or pathway that their identifiers have in BiGG, VMH, KEGG or MetaCyc, so a group may be only a fragment of its pathway.
The model names genes by KEGG entries, such as ele:Elen_2719. These are probably homologs, not this organism's own genes.

reaction | equation | compartment | EC | gene rule | PMID
Glyoxalase Ii | (R)-S-Lactoylglutathione + H2O <=> GSH + D-Lactate + H+ | cytosol | 3.1.2.6 | ele:Elen_2719 or rch:RUM_06660 or mmar:MODMU_0804 or cef:CE1764 or haxi:HAALTHF_35130n | -
(R)-S-Lactoylglutathione methylglyoxal-lyase (isomerizing) | (R)-S-Lactoylglutathione <=> GSH + 2-Oxopropanal | cytosol | 4.4.1.5 | ahw:NCTC11636_02568 or meto:CIT02_00060 | -
Aldehyde Dehydrogenase | 2-Oxopropanal + H2O + NAD <=> NADH + Pyruvate + 2 H+ | cytosol | 1.2.1.22, 1.2.1.23, 1.2.1.3 | cmv:CMUST_02325 | -
NTP:pyruvate O2-phosphotransferase | NTP + Pyruvate <=> NDP + Phosphoenolpyruvate + H+ | cytosol | 2.7.1.40 | cei:CEPID_11790 or mlp:MLM_2537 or cef:CE1989 | -
Phosphoenolpyruvate Carboxylase | H2O + CO2 + Phosphoenolpyruvate <=> Phosphate + Oxaloacetate + H+ | cytosol | 4.1.1.31 | cgs:C624_08680 | -
(S)-Malate:(acceptor) oxidoreductase | FAD + L-Malate <=> FADH2 + Oxaloacetate | cytosol | 1.1.5.4 | caqu:CAQU_07760 | -
'malic' enzyme | NAD + L-Malate <=> NADH + CO2 + Pyruvate | cytosol | 1.1.1.38, 1.1.1.39 | oni:Osc7112_3306 or cmq:B840_03200 | -
Pyruvate Formate Lyase | CoA + Pyruvate <=> Acetyl-CoA + Formate | cytosol | 2.3.1.54 | cmv:CMUST_07435 or cmv:CMUST_07430 | -
Acetyl Adenylate:Coa Acetyltransferase | CoA + Acetyl adenylate <=> AMP + Acetyl-CoA + H+ | cytosol | 6.2.1.1 | msv:Mesil_1587 or caz:CARG_08385 | -
Acetyl-CoA hydrolase | H2O + Acetyl-CoA => CoA + Acetate + H+ | cytosol | 3.1.2.1 | dat:HRM2_15970 | -
ATP:acetate adenylyltransferase | ATP + Acetate => Acetyl adenylate + PPi | cytosol | 6.2.1.1 | msv:Mesil_1587 or caz:CARG_08385 | -
L-Lactate Dehydrogenase (Ferricytochrome) | 2 Cytochrome c3+ + L-Lactate <=> Pyruvate + 2 H+ + 2 Cytochrome c2+ | cytosol | 1.1.2.3 | spiu:SPICUR_03650 or cjk:jk1705 | -
D-Lactate Dehydrogenase | NAD + D-Lactate <=> NADH + Pyruvate + H+ | cytosol | 1.1.1.28 | mkn:MKAN_03965 | -
D-Lactaldehyde Dehydrogenase | D-Lactaldehyde + NAD <=> NADH + H+ + 2-Oxopropanal | cytosol | 1.1.1.21, 1.1.1.78, 1.1.1.79 | plap:EAO79_03370 | -
Acylphosphatase | H2O + Acetylphosphate => Phosphate + Acetate + H+ | cytosol | 3.6.1.7 | pecq:AD017_30410 or cpeg:CPELA_04105 | -
(S)-lactaldehyde:NAD+ oxidoreductase | L-Lactaldehyde + H2O + NAD <=> L-Lactate + NADH + 2 H+ | cytosol | 1.2.1.-, 1.2.1.21, 1.2.1.22 | cmv:CMUST_02325 | -

Genes: ele:Elen_2719, rch:RUM_06660, mmar:MODMU_0804, cef:CE1764, haxi:HAALTHF_35130n, cei:CEPID_11790, mlp:MLM_2537, cef:CE1989, msv:Mesil_1587, caz:CARG_08385, caqu:CAQU_07760, pecq:AD017_30410, cpeg:CPELA_04105, cmv:CMUST_02325, dat:HRM2_15970, cgs:C624_08680, oni:Osc7112_3306, cmq:B840_03200, cmv:CMUST_07435, cmv:CMUST_07430, plap:EAO79_03370, ahw:NCTC11636_02568, meto:CIT02_00060, spiu:SPICUR_03650, cjk:jk1705, mkn:MKAN_03965